fluoroacetate and fluorothreonine biosynthesis in an organism or community that the file does not name
Subsystem of SRR22360824_bin.17 (ParkinsonLab/Chicken_microbiome), a genome-scale metabolic model of an organism or community that the file does not name. It holds 3 reactions and 1 gene.

1. Deoxyguanosine:orthophosphate ribosyltransferase (rxn01446_c0), EC 2.4.2.2, 2.4.2.4
   Phosphate + Deoxyguanosine <-> deoxyribose-1-phosphate + Guanine  (cytosol)
   Genes: k141_97781_16345_17550

2. deoxyuridine:orthophosphate 2-deoxy-D-ribosyltransferase (rxn01799_c0), EC 2.4.2.2, 2.4.2.4
   Phosphate + Deoxyuridine <-> deoxyribose-1-phosphate + Uracil  (cytosol)
   Genes: k141_97781_16345_17550

3. Deoxyinosine:orthophosphate ribosyltransferase (rxn01985_c0), EC 2.4.2.2, 2.4.2.4
   Phosphate + Deoxyinosine <-> deoxyribose-1-phosphate + HYXN  (cytosol)
   Genes: k141_97781_16345_17550